Organism: Bos taurus
Category: Metabolic

## Summary
A triglyceride (TG, triacylglycerol, TAG, or triacylglyceride) is an ester derived from glycerol and three fatty acids. Triglycerides are the main constituents of body fat in humans and other animals, as well as vegetable fat. They are also present in the blood to enable the bidirectional transference of adipose fat and blood glucose from the liver, and are a major component of human skin oils (Wikipedia). De novo biosynthesis of triglycerides is also known as the phosphatidic acid pathway, and it is mainly associated with the liver and adipose tissue. All membrane-localized enzymes are coloured dark green in the image. First, dihydroxyacetone phosphate (or glycerone phosphate) from glycolysis is used by the cytosolic enzyme glycerol-3-phosphate dehydrogenase [NAD(+)] to synthesize sn-glycerol 3-phosphate. Second, the mitochondrial outer membrane enzyme glycerol-3-phosphate acyltransferase esterifies an acyl-group to the sn-1 position of sn-glycerol 3-phosphate to form 1-acyl-sn-glycerol 3-phosphate (lysophosphatidic acid or LPA). The next three steps are localized to the endoplasmic reticulum membrane. The enzyme 1-acyl-sn-glycerol-3-phosphate acyltransferase converts LPA into phosphatidic acid (1,2-diacyl-sn-glycerol 3-phosphate) by esterifying an acyl-group to the sn-2 position of the glycerol backbone. Next, magnesium-dependent phosphatidate phosphatase catalyzes the conversion of phosphatidic acid into diacylglycerol. Last, the enzyme diacylglycerol O-acyltransferase synthesizes triacylglycerol from diacylglycerol and a fatty acyl-CoA.

## Reactions
1. NADH + Dihydroxyacetone phosphate + Hydrogen Ion => NAD + Glycerol 3-phosphate; enzyme: Glycerol-3-phosphate dehydrogenase [NAD(+)], cytoplasmic (GPD1)
2. Anteisoheneicosanoyl-CoA + Glycerol 3-phosphate => Coenzyme A + LPA(a-21:0/0:0); enzyme: Dihydroxyacetone phosphate acyltransferase (GNPAT)
3. Transport: LPA(a-21:0/0:0) [Mitochondrial Outer Membrane] => LPA(a-21:0/0:0) [Endoplasmic Reticulum Membrane]
4. Isododecanoyl-CoA + LPA(a-21:0/0:0) => Coenzyme A + PA(a-21:0/i-12:0); enzyme: 1-acyl-sn-glycerol-3-phosphate acyltransferase alpha (AGPAT1)
5. Water + PA(a-21:0/i-12:0) => DG(a-21:0/i-12:0/0:0) + Phosphate; enzyme: Lipin 1 (LPIN1)
6. DG(a-21:0/i-12:0/0:0) + Isohexadecanoyl-CoA => Coenzyme A + TG(a-21:0/i-12:0/i-16:0); enzyme: Diacylglycerol O-acyltransferase 1 (DGAT1)

## Linked pathways
Glycolysis via Dihydroxyacetone phosphate

## Proteins
Glycerol-3-phosphate dehydrogenase [NAD(+)], cytoplasmic (GPD1, Q5EA88); Dihydroxyacetone phosphate acyltransferase (GNPAT, A4IF87); Lipin 1 (LPIN1, E1BPE8); Diacylglycerol O-acyltransferase 1 (DGAT1, Q8MK44); 1-acyl-sn-glycerol-3-phosphate acyltransferase alpha (AGPAT1, Q95JH2)

## Metabolites
Anteisoheneicosanoyl-CoA; Coenzyme A; DG(a-21:0/i-12:0/0:0); Dihydroxyacetone phosphate; Glycerol 3-phosphate; Hydrogen Ion; Isododecanoyl-CoA; Isohexadecanoyl-CoA; LPA(a-21:0/0:0); NAD; NADH; PA(a-21:0/i-12:0); Phosphate; TG(a-21:0/i-12:0/i-16:0); Water

Pathway: De Novo Triacylglycerol Biosynthesis TG(a-21:0/i-12:0/i-16:0) (SMP0110592, PW111635)